AGORA 1.03 Bacillus endophyticus 2102: Glutathione metabolism
Organism: Bacillus endophyticus 2102
5 reactions and 10 genes.

reaction | equation | compartment | EC | gene rule | PMID
AMPTASECG: Alanyl Aminopeptidase (Cys-Gly) | L-cysteinylglycine + H2O => L-cysteine + Glycine | cytosol | 3.4.11.1, 3.4.11.2, 3.4.11.23 | (g.25385.CDS.4259 or g.25385.CDS.3162 or g.25385.CDS.2790) or g.25385.CDS.4398 or g.25385.CDS.1022 | -
OPAHir: 5-Oxoproline Amidohydrolase (ATP-Hydrolysing) (Ir) | 5-oxoprolinate + ATP + 2 H2O => ADP + L-glutamate(1-) + H+ + phosphate | cytosol | - | g.25385.CDS.1392 or g.25385.CDS.4858 | -
5GLUP5T1: (5-Glutamyl)-peptide:amino-acid 5-glutamyltransferase | L-3-Cyanoalanine + L-glutamate(1-) + H+ <=> gamma-Glutamyl-beta-cyanoalanine + H2O | cytosol | - | g.25385.CDS.28 or g.25385.CDS.1412 or g.25385.CDS.1534 | -
5GLUP5T2: (5-Glutamyl)-peptide:amino-acid 5-glutamyltransferase | L-3-Cyanoalanine + L-glutamate(1-) + 2 H+ => gamma-Glutamyl-3-aminopropiononitrile + CO2 + H2O | cytosol | - | g.25385.CDS.1412 or g.25385.CDS.28 or g.25385.CDS.1534 | -
GGTA: Gamma-glutamyltransferase | L-cysteinylglycine + L-glutamate(1-) => Reduced glutathione + H2O | cytosol | - | g.25385.CDS.28 or g.25385.CDS.1412 or g.25385.CDS.1534 | -

Genes: g.25385.CDS.28, g.25385.CDS.1412, g.25385.CDS.1534, g.25385.CDS.4259, g.25385.CDS.3162, g.25385.CDS.2790, g.25385.CDS.4398, g.25385.CDS.1022, g.25385.CDS.1392, g.25385.CDS.4858